Histidine metabolism in Dactylococcopsis salina PCC 8305
Subsystem of KBase model GCF_000317615.1, a genome-scale metabolic model of Dactylococcopsis salina PCC 8305. It holds 11 reactions and 12 genes.
The model file names no subsystems; reactions are grouped by the subsystem or pathway that their identifiers have in BiGG, VMH, KEGG or MetaCyc, so a group may be only a fragment of its pathway.

1. 5-Amino-2-oxopentanoate:2-oxoglutarate aminotransferase (rxn02320_c0), EC 2.6.1.9
   2-Oxoglutarate + L-histidinol-phosphate <=> L-Glutamate + imidazole acetol-phosphate  (cytosol)
   Genes: DACSA_RS02560

2. 1-(5-phospho-D-ribosyl)-ATP:diphosphate phospho-alpha-D-ribosyl-transferase (rxn00789_c0), EC 2.4.2.17
   ATP + PRPP => PPi + H+ + Phosphoribosyl-ATP  (cytosol)
   Genes: DACSA_RS17590 or DACSA_RS05550

3. Phosphoribosyl-ATP pyrophosphohydrolase (rxn02834_c0), EC 3.6.1.31
   H2O + Phosphoribosyl-ATP => PPi + 2 H+ + Phosphoribosyl-AMP  (cytosol)
   Genes: DACSA_RS10820 and DACSA_RS13095

4. 1-(5-phospho-D-ribosyl)-AMP 1,6-hydrolase (rxn02835_c0), EC 3.5.4.19
   H2O + Phosphoribosyl-AMP <=> phosphoribosylformiminoaicar-phosphate  (cytosol)
   Genes: DACSA_RS10820 and DACSA_RS13095

5. N-(5'-Phospho-D-ribosylformimino)-5-amino-1- (5''-phospho-D-ribosyl)-4-imidazolecarboxamide ketol-isomerase (rxn03175_c0), EC 5.3.1.16
   H+ + phosphoribosylformiminoaicar-phosphate <=> phosphoribulosylformimino-AICAR-phosphate  (cytosol)
   Genes: DACSA_RS07980

6. Imidazole-glycerol-3-phosphate synthase (rxn03135_c0), EC 2.4.2.-, 4.1.3.-, 4.3.2.10
   L-Glutamine + phosphoribulosylformimino-AICAR-phosphate => L-Glutamate + 2 H+ + D-erythro-imidazol-glycerol-phosphate + AICAR  (cytosol)
   Genes: DACSA_RS10650 and DACSA_RS17565

7. D-erythro-1-(Imidazol-4-yl)glycerol 3-phosphate hydro-lyase (rxn02473_c0), EC 4.2.1.19
   D-erythro-imidazol-glycerol-phosphate => H2O + imidazole acetol-phosphate  (cytosol)
   Genes: DACSA_RS04670

8. L-Histidinol-phosphate phosphohydrolase (rxn02160_c0), EC 3.1.3.15
   H2O + L-histidinol-phosphate => Phosphate + L-Histidinol  (cytosol)
   Genes: DACSA_RS13600

9. L-Histidinol:NAD+ oxidoreductase (rxn02159_c0), EC 1.1.1.23
   NAD + L-Histidinol <=> NADH + H+ + L-Histidinal  (cytosol)
   Genes: DACSA_RS03260

10. L-Histidinal:NAD+ oxidoreductase (rxn00863_c0), EC 1.1.1.23
   H2O + NAD + L-Histidinal => NADH + 2 H+ + L-Histidine  (cytosol)
   Genes: DACSA_RS03260

11. Imidazole acetaldehyde:NAD+ oxidoreductase (rxn02853_c0), EC 1.2.1.3
   H2O + NAD + Imidazole acetaldehyde => NADH + 2 H+ + 4-Imidazoleacetate  (cytosol)
   Genes: DACSA_RS12670